Citric Acid Cycle in Escherichia coli str. K-12 substr. MG1655
Subsystem of Escherichia coli str. K-12 substr. MG1655 (brsynth/galaxytools), a genome-scale metabolic model of Escherichia coli str. K-12 substr. MG1655. It holds 14 reactions and 22 genes.

reaction | equation | compartment | EC | gene rule | PMID
FRD3: Fumarate reductase | 2-Demethylmenaquinol 8 + Fumarate → 2-Demethylmenaquinone 8 + Succinate | cytosol | 1.3.99.1 | frdB and frdC and frdD and frdA | -
SUCOAS: Succinyl-CoA synthetase (ADP-forming) | ATP + CoA + Succinate ⇌ ADP + Phosphate + Succinyl-CoA | cytosol | 6.2.1.5 | sucD and sucC | -
FUM: Fumarase | Fumarate + H2O ⇌ L-Malate | cytosol | 4.2.1.2 | fumB or fumA or fumC | -
MDH: Malate dehydrogenase | L-Malate + NAD+ ⇌ H+ + NADH + Oxaloacetate | cytosol | 1.1.1.299, 1.1.1.37 | mdh | -
CS: Citrate synthase | Acetyl-CoA + H2O + Oxaloacetate → Citrate + CoA + H+ | cytosol | 2.3.3.1, 2.3.3.16, 2.3.3.3 | gltA | -
CITL: Citrate lyase | Citrate → Acetate + Oxaloacetate | cytosol | 4.1.3.6 | citX and citF and citD and citE | -
ACONTa: Aconitase (half-reaction A, Citrate hydro-lyase) | Citrate ⇌ Cis-Aconitate + H2O | cytosol | 4.2.1.3 | acnB or acnA | -
ACONTb: Aconitase (half-reaction B, Isocitrate hydro-lyase) | Cis-Aconitate + H2O ⇌ Isocitrate | cytosol | 4.2.1.3 | acnB or acnA | -
ICDHyr: Isocitrate dehydrogenase (NADP) | Isocitrate + NADP+ ⇌ 2-Oxoglutarate + CO2 + NADPH | cytosol | 1.1.1.42 | icd | -
AKGDH: 2-Oxogluterate dehydrogenase | 2-Oxoglutarate + CoA + NAD+ → CO2 + NADH + Succinyl-CoA | cytosol | 1.2.1.52, 1.2.4.2, 1.8.1.4, 2.3.1.61 | lpd and sucB and sucA | -
MDH3: Malate dehydrogenase (menaquinone 8 as acceptor) | L-Malate + Menaquinone 8 → Menaquinol 8 + Oxaloacetate | cytosol | - | mqo | -
FRD2: Fumarate reductase | Fumarate + Menaquinol 8 → Menaquinone 8 + Succinate | cytosol | - | frdB and frdC and frdD and frdA | -
MDH2: Malate dehydrogenase (ubiquinone 8 as acceptor) | L-Malate + Ubiquinone-8 → Oxaloacetate + Ubiquinol-8 | cytosol | - | mqo | -
MOX: Malate oxidase | L-Malate + O2 → Hydrogen peroxide + Oxaloacetate | cytosol | 1.1.5.4 | - | -

Genes: gltA, icd, frdB, frdC, frdD, frdA, mdh, fumB, fumA, fumC, citX, citF, citD, citE, lpd, sucB, sucA, mqo, sucD, sucC, acnB, acnA